One subsystem of 2702.436 (emmamglass/bacterialvaginosis_interactions), a genome-scale metabolic model of Gardnerella vaginalis: 4 reactions and 2 genes.
The model file names no subsystems; reactions are grouped by the subsystem or pathway that their identifiers have in BiGG, VMH, KEGG or MetaCyc, so a group may be only a fragment of its pathway.
Gene identifiers with a prefix, such as gvg:HMPREF0421_20336, appear to be sequence matches in KEGG and can belong to other species.

1. PYRIDOXINE-4-DEHYDROGENASE-RXN, EC 1.1.1.65
   Pyridoxol + NADP ⇌ Pyridoxal + NADPH + H+  (cytosol)
   Genes: gvg:HMPREF0421_20336

2. O-Phospho-4-hydroxy-L-threonine phospho-lyase (adding water), EC 4.2.3.1
   4-(Phosphonooxy)-threonine + H2O → 4-Hydroxy-L-threonine + Phosphate  (cytosol)
   Genes: gvh:HMPREF9231_0704

3. Pyridoxal 5-Phosphate Synthase
   L-Glutamine + Glyceraldehyde3-phosphate + D-Ribulose5-phosphate → 3 H2O + Phosphate + Pyridoxal phosphate + L-Glutamate + H+  (cytosol)

4. pyridoxal-5'-phosphate phosphohydrolase, EC 3.1.3.74
   Pyridoxal phosphate + H2O → Pyridoxal + Phosphate  (cytosol)

Subsystem: Vitamin B6 metabolism